AGORA2 Escherichia coli KTE27: Tyrosine metabolism
Organism: Escherichia coli KTE27
8 reactions and 22 genes.

reaction | equation | compartment | EC | gene rule | PMID
3, 4-Dihydroxyphenylethyleneglycol:NAD+ Oxidoreductase | 3,4-Dihydroxymandelaldehyde + H+ + NADH ⇌ 3,4-Dihydroxyphenylethyleneglycol + NAD+ | cytosol | 1.1.1.1 | WEM_RS00540 or WP_000645197.1 or WEM_RS26900 or WEM_RS15470 or WP_000135342.1 or WEM_RS20315 or WEM_RS22070 or WEM_RS13010 or WEM_RS14160 or WP_001058819.1 or WP_000737376.1 or WP_000234743.1 or WEM_RS02015 | -
Arogenate dehydrogenase (NAD+) | L-Arogenate + NAD+ ⇌ CO2 + NADH + L-tyrosine | cytosol | 1.3.1.43 | 1169346.3.3510_10_23.peg | -
2-iminoacetate synthase | S-Adenosyl-L-methionine + NADPH + L-tyrosine ⇌ 5-Deoxyadenosine + H+ + Iminoglycine + L-methionine + NADP+ + p-Cresol | cytosol | - | 1169346.3.1399.peg | -
Tyrosine Transaminase | 2-Oxoglutarate + L-tyrosine ⇌ 3-(4-hydroxyphenyl)pyruvate + L-glutamate | cytosol | 2.6.1.1, 2.6.1.5, 2.6.1.57, 2.6.1.9 | 1169346.3.1478_16.peg or 1169346.3.1915_21.peg or 1169346.3.2903_20.peg or 1169346.3.996_21.peg | -
4-Hydroxyphenylpyruvate:oxygen oxidoreductase (decarboxylating) | 2 3-(4-hydroxyphenyl)pyruvate + O2 → 2 4-hydroxyphenylacetate + 2 CO2 | cytosol | - | WP_000815373.1 | -
3-Maleylpyruvate cis-trans-isomerase | Maleylpyruvate ⇌ 3-Fumarylpyruvate | cytosol | - | WP_000861334.1 | -
prephenate dehydrogenase | NAD+ + Prephenate → 3-(4-hydroxyphenyl)pyruvate + CO2 + NADH | cytosol | 1.3.1.12 | 1169346.3.3510_10_23.peg | -
PrephenateNADP+ oxidoreductase(decarboxylating) | NADP+ + Prephenate → 3-(4-hydroxyphenyl)pyruvate + CO2 + NADPH | cytosol | 1.3.1.13 | WEM_RS07575 | -